Anthocyanin biosynthesis in Lactobacillus jensenii
Subsystem of Lactobacillus jensenii 269-3 (Tjmoutinho/Lactobacillus), a genome-scale metabolic model of Lactobacillus jensenii. It holds 6 reactions and 1 gene.
The model file names no subsystems; reactions are grouped by the subsystem or pathway that their identifiers have in BiGG, VMH, KEGG or MetaCyc, so a group may be only a fragment of its pathway.

reaction | equation | compartment | EC | gene rule | PMID
hydroxycinnamoyl-CoA:anthocyanidin 3,5-diglucoside 5-O-glucoside-6'''-O-hydroxycinnamoyltransferase | 4-Coumaroyl-CoA + Pelargonin <-> CoA + Pelargonidin 3-O-beta-D-glucoside 5-O-(6-coumaroyl-beta-D-glucoside) | cytosol | 2.3.1.153 | 596325_._3_._peg_._1192 | -
hydroxycinnamoyl-CoA:anthocyanidin 3,5-diglucoside 5-O-glucoside-6'''-O-hydroxycinnamoyltransferase | Caffeoyl-CoA + Cyanin <-> CoA + Cyanidin 3-glucoside 5-caffeoylglucoside | cytosol | 2.3.1.153 | 596325_._3_._peg_._1192 | -
hydroxycinnamoyl-CoA:anthocyanidin 3,5-diglucoside 5-O-glucoside-6'''-O-hydroxycinnamoyltransferase | Caffeoyl-CoA + Delphin <-> CoA + Delphinidin 3-glucoside 5-caffoyl-glucoside | cytosol | 2.3.1.153 | 596325_._3_._peg_._1192 | -
hydroxycinnamoyl-CoA:anthocyanidin 3,5-diglucoside 5-O-glucoside-6'''-O-hydroxycinnamoyltransferase | 4-Coumaroyl-CoA + Delphin <-> CoA + Delphinidin 3-O-beta-D-glucoside 5-O-(6-coumaroyl-beta-D-glucoside) | cytosol | 2.3.1.153 | 596325_._3_._peg_._1192 | -
hydroxycinnamoyl-CoA:anthocyanidin 3,5-diglucoside 5-O-glucoside-6'''-O-hydroxycinnamoyltransferase | Caffeoyl-CoA + Pelargonin <-> CoA + Pelargonidin 3-glucoside 5-caffeoylglucoside | cytosol | 2.3.1.153 | 596325_._3_._peg_._1192 | -
hydroxycinnamoyl-CoA:anthocyanidin 3,5-diglucoside 5-O-glucoside-6'''-O-hydroxycinnamoyltransferase | 4-Coumaroyl-CoA + Cyanin <-> CoA + Cyanidin 3-O-beta-D-glucoside 5-O-(6-coumaroyl-beta-D-glucoside) | cytosol | 2.3.1.153 | 596325_._3_._peg_._1192 | -